NM10 (wtscott31/megasphaera-mjr8396c-gem): L-isoleucine biosynthesis II
Organism: an organism or community that the file does not name
17 reactions and 9 genes.

1. (2R,3S)-3-methylmalate:NAD+ oxidoreductase, EC 1.1.1.85
   NAD + D-erythro-3-Methylmalate => CO2 + NADH + 2-Oxobutyrate  (cytosol)
   Genes: APHY01000010_1_53

2. (S)-2-Aceto-2-hydroxybutanoate pyruvate-lyase (carboxylating), EC 2.2.1.6
   2-Hydroxyethyl-ThPP + 2-Oxobutyrate <=> TPP + 2-Aceto-2-hydroxybutanoate  (cytosol)
   Genes: APHY01000022_1_127 or APHY01000025_1_21 or APHY01000061_1_26

3. pyruvate:thiamin diphosphate acetaldehydetransferase (decarboxylating), EC 2.2.1.6
   Pyruvate + H+ + TPP => CO2 + 2-Hydroxyethyl-ThPP  (cytosol)
   Genes: APHY01000022_1_127 or APHY01000025_1_21 or APHY01000061_1_26

4. 2-Acetolactate pyruvate-lyase (carboxylating), EC 2.2.1.6
   ALCTT + TPP <=> Pyruvate + 2-Hydroxyethyl-ThPP  (cytosol)
   Genes: APHY01000022_1_127 or APHY01000025_1_21 or APHY01000061_1_26

5. pyruvate:pyruvate acetaldehydetransferase (decarboxylating), EC 2.2.1.6
   2 Pyruvate + H+ => CO2 + ALCTT  (cytosol)
   Genes: APHY01000022_1_127 or APHY01000025_1_21 or APHY01000061_1_26

6. pyruvate:2-oxobutanoate acetaldehydetransferase (decarboxylating), EC 2.2.1.6
   Pyruvate + H+ + 2-Oxobutyrate => CO2 + 2-Aceto-2-hydroxybutanoate  (cytosol)
   Genes: APHY01000022_1_127 or APHY01000025_1_21 or APHY01000061_1_26

7. ketol-acid reductoisomerase (2-Acetolactate), EC 1.1.1.86
   H+ + NADPH + 2-Aceto-2-hydroxybutanoate <=> NADP + 2,3-Dihydroxy-3-methylvalerate  (cytosol)
   Genes: APHY01000025_1_22 or APHY01000061_1_27

8. (R)-2,3-Dihydroxy-3-methylpentanoate hydro-lyase, EC 4.2.1.9
   2,3-Dihydroxy-3-methylvalerate => H2O + 3MOP  (cytosol)
   Genes: APHY01000025_1_19

9. L-Isoleucine:2-oxoglutarate aminotransferase, EC 2.6.1.42
   2-Oxoglutarate + L-Isoleucine <=> L-Glutamate + 3MOP  (cytosol)
   Genes: APHY01000072_1_29

10. L-Leucine:2-oxoglutarate aminotransferase, EC 2.6.1.42
   2-Oxoglutarate + L-Leucine <=> L-Glutamate + 4MOP  (cytosol)
   Genes: APHY01000072_1_29

11. L-Valine:2-oxoglutarate aminotransferase, EC 2.6.1.42
   2-Oxoglutarate + L-Valine <=> L-Glutamate + 3-Methyl-2-oxobutanoate  (cytosol)
   Genes: APHY01000072_1_29

12. dihydroxy-acid dehydratase (2,3-dihydroxy-3-methylpentanoate), EC 4.2.1.9
   2,3-Dihydroxy-3-methylvalerate => H2O + (R)-2-Oxo-3-methylpentanoate  (cytosol)
   Genes: APHY01000025_1_19

13. pyruvate:pyruvate acetaldehydetransferase (decarboxylating), EC 2.2.1.6
   2 Pyruvate + H+ => CO2 + (2S)-2-hydroxy-2-methyl-3-oxobutanoate  (cytosol)
   Genes: APHY01000022_1_127 or APHY01000025_1_21 or APHY01000061_1_26

14. (S)-2-Acetolactate pyruvate-lyase (carboxylating), EC 2.2.1.6
   TPP + (2S)-2-hydroxy-2-methyl-3-oxobutanoate <=> Pyruvate + 2-Hydroxyethyl-ThPP  (cytosol)
   Genes: APHY01000022_1_127 or APHY01000025_1_21 or APHY01000061_1_26

15. 2,3-Dihydroxy-3-methylbutanoate hydro-lyase, EC 4.2.1.9
   2,3-Dihydroxy-isovalerate => H2O + 3-Methyl-2-oxobutanoate  (cytosol)
   Genes: APHY01000025_1_19

16. (R)-2-Methylmalate hydro-lyase, EC 4.2.1.35
   D-Citramalate <=> H2O + Citraconate  (cytosol)
   Genes: APHY01000010_1_55

17. (R)-2,3-Dihydroxy-3-methylbutanoate hydro-lyase, EC 4.2.1.9
   (2R)-2,3-dihydroxy-3-methylbutanoate => H2O + 3-Methyl-2-oxobutanoate  (cytosol)
   Genes: APHY01000025_1_19